A KEGG organism pathway
Organism: Psychrobacter sp. P11G5 (Prokaryotes > Bacteria > other Gammaproteobacteria > Psychrobacter)
Projected from a reference pathway through KEGG orthologs, so not all of it need apply to this organism.

Reaction sequence 1 (genes listed for only part of it)
(1) Sulfur-carrier protein => Adenylyl-[sulfur-carrier protein]. Reaction R07459. No gene is listed for this step.
(2) Adenylyl-[sulfur-carrier protein] => Thiocarboxy-[sulfur-carrier protein]. Reaction R07461. No gene is listed for this step.
(3) New starting compound: L-Tyrosine => Iminoglycine. Reaction R10246. No gene is listed for this step.
(4) 1-Deoxy-D-xylulose 5-phosphate + Iminoglycine + Thiocarboxy-[sulfur-carrier protein] => 2-[(2R,5Z)-2-Carboxy-4-methylthiazol-5(2H)-ylidene]ethyl phosphate. 1-Deoxy-D-xylulose 5-phosphate + Iminoglycine + Thiocarboxy-[sulfur-carrier protein] <=> 2-[(2R,5Z)-2-Carboxy-4-methylthiazol-5(2H)-ylidene]ethyl phosphate + Sulfur-carrier protein + 2 H2O (R10247, EC 2.8.1.10). Catalysed by thiazole synthase: AK825_01465.
(5) 2-[(2R,5Z)-2-Carboxy-4-methylthiazol-5(2H)-ylidene]ethyl phosphate => 2-(2-Carboxy-4-methylthiazol-5-yl)ethyl phosphate. Reaction R09977. No gene is listed for this step.
(6) New starting compound: Aminoimidazole ribotide => 4-Amino-2-methyl-5-(phosphooxymethyl)pyrimidine. Aminoimidazole ribotide + S-Adenosyl-L-methionine <=> 4-Amino-2-methyl-5-(phosphooxymethyl)pyrimidine + 5'-Deoxyadenosine + L-Methionine + Formate + CO (R03472, EC 4.1.99.17). Catalysed by phosphomethylpyrimidine synthase: AK825_00510.
(7) 4-Amino-2-methyl-5-(phosphooxymethyl)pyrimidine => 4-Amino-5-hydroxymethyl-2-methylpyrimidine diphosphate. ATP + 4-Amino-2-methyl-5-(phosphooxymethyl)pyrimidine <=> ADP + 4-Amino-5-hydroxymethyl-2-methylpyrimidine diphosphate (R04509, EC 2.7.4.7). Catalysed by hydroxymethylpyrimidine/phosphomethylpyrimidine kinase: AK825_01005.
(8) 4-Amino-5-hydroxymethyl-2-methylpyrimidine diphosphate + 2-(2-Carboxy-4-methylthiazol-5-yl)ethyl phosphate => Thiamin monophosphate. 4-Amino-5-hydroxymethyl-2-methylpyrimidine diphosphate + 2-(2-Carboxy-4-methylthiazol-5-yl)ethyl phosphate <=> Thiamin monophosphate + Diphosphate + CO2 (R10712, EC 2.5.1.3). Catalysed by thiamine-phosphate pyrophosphorylase: AK825_03875.
(9) Thiamin monophosphate => Thiamin diphosphate. ATP + Thiamin monophosphate <=> ADP + Thiamin diphosphate (R00617, EC 2.7.4.16). Catalysed by thiamine-monophosphate kinase: AK825_13495.

Reaction sequence 2 (genes listed for only part of it)
(1) 5-(2-Hydroxyethyl)-4-methylthiazole => 4-Methyl-5-(2-phosphooxyethyl)thiazole. Reaction R04448. No gene is listed for this step.
(2) New starting compound: 4-Amino-5-hydroxymethyl-2-methylpyrimidine => 4-Amino-2-methyl-5-(phosphooxymethyl)pyrimidine. ATP + 4-Amino-5-hydroxymethyl-2-methylpyrimidine <=> ADP + 4-Amino-2-methyl-5-(phosphooxymethyl)pyrimidine (R03471, EC 2.7.1.49). Catalysed by hydroxymethylpyrimidine/phosphomethylpyrimidine kinase: AK825_01005.
(3) 4-Amino-2-methyl-5-(phosphooxymethyl)pyrimidine => 4-Amino-5-hydroxymethyl-2-methylpyrimidine diphosphate. Reaction R04509 (AK825_01005), as in step 7 of reaction sequence 1.
(4) 4-Amino-5-hydroxymethyl-2-methylpyrimidine diphosphate + 4-Methyl-5-(2-phosphooxyethyl)thiazole => Thiamin monophosphate. 4-Amino-5-hydroxymethyl-2-methylpyrimidine diphosphate + 4-Methyl-5-(2-phosphooxyethyl)thiazole <=> Diphosphate + Thiamin monophosphate (R03223, EC 2.5.1.3). Catalysed by thiamine-phosphate pyrophosphorylase: AK825_03875.

Further reactions
* Thiamin monophosphate => Thiamine. Thiamin monophosphate + H2O <=> Thiamine + Orthophosphate (R02135, EC 3.1.3.100). Catalysed by ribosome biogenesis GTPase / thiamine phosphate phosphatase: AK825_03780.
* Thiamin diphosphate => Thiamin monophosphate. Thiamin diphosphate + H2O <=> Thiamin monophosphate + Orthophosphate (R00615, EC 3.6.1.-). Catalysed by ribosome biogenesis GTPase / thiamine phosphate phosphatase: AK825_03780.
* Thiamin diphosphate => Thiamin triphosphate. Thiamin diphosphate + ADP <=> Thiamin triphosphate + AMP (R11319, EC 2.7.4.3). Catalysed by adenylate kinase: AK825_03760.
* D-Glyceraldehyde 3-phosphate + Pyruvate => 1-Deoxy-D-xylulose 5-phosphate. Pyruvate + D-Glyceraldehyde 3-phosphate <=> 1-Deoxy-D-xylulose 5-phosphate + CO2 (R05636, EC 2.2.1.7). Catalysed by 1-deoxy-D-xylulose-5-phosphate synthase: AK825_01450.
* [Enzyme]-cysteine + L-Cysteine => [Enzyme]-S-sulfanylcysteine. [Enzyme]-cysteine + L-Cysteine <=> [Enzyme]-S-sulfanylcysteine + L-Alanine (R07460, EC 2.8.1.7). Catalysed by cysteine desulfurase: AK825_08485.

This pathway is Thiamine metabolism - Psychrobacter sp. P11G5.
KEGG pathway psyg00730
Class: Metabolism > Metabolism of cofactors and vitamins
